One subsystem of iECD_1391 (pascalaldo/bigg_models_data), a genome-scale metabolic model of an organism or community that the file does not name: 133 reactions and 52 genes.

- Acetoacetyl-ACP + H+ + NADPH <-> NADP+ + (3R)-3-Hydroxyacyl-[acyl-carrier protein] in the cytosol. 3-oxoacyl-[acyl-carrier-protein] reductase (n-C4:0) (EC 1.1.1.100), encoded by ECD_01089.
- (3R)-3-Hydroxyacyl-[acyl-carrier protein] -> H2O + But-2-enoyl-[acyl-carrier protein] in the cytosol. 3-hydroxyacyl-[acyl-carrier-protein] dehydratase (n-C4:0) (EC 4.2.1.58), encoded by ECD_00958 or ECD_00178.
- NADH + H+ + But-2-enoyl-[acyl-carrier protein] -> NAD+ + Butyryl-ACP (n-C4:0ACP) in the cytosol. enoyl-[acyl-carrier-protein] reductase (NADH) (n-C4:0) (EC 2.3.1.-), encoded by ECD_01265.
- H+ + Butyryl-ACP (n-C4:0ACP) + Malonyl-[acyl-carrier protein] -> acyl carrier protein + CO2 + 3-Oxohexanoyl-[acyl-carrier protein] in the cytosol. 3-oxoacyl-[acyl-carrier-protein] synthase (n-C6:0) (EC 2.3.1.86), encoded by ECD_01091 or ECD_02248.
- H+ + 3-Oxohexanoyl-[acyl-carrier protein] + NADPH <-> NADP+ + (R)-3-Hydroxyhexanoyl-[acyl-carrier protein] in the cytosol. 3-oxoacyl-[acyl-carrier-protein] reductase (n-C6:0) (EC 1.1.1.100, 2.3.1.-, 2.3.1.85), encoded by ECD_01089.
- (R)-3-Hydroxyhexanoyl-[acyl-carrier protein] -> trans-Hex-2-enoyl-[acyl-carrier protein] + H2O in the cytosol. 3-hydroxyacyl-[acyl-carrier-protein] dehydratase (n-C6:0) (EC 2.3.1.-, 2.3.1.85, 2.3.1.86), encoded by ECD_00958 or ECD_00178.
- NADH + trans-Hex-2-enoyl-[acyl-carrier protein] + H+ -> NAD+ + Hexanoyl-ACP (n-C6:0ACP) in the cytosol. enoyl-[acyl-carrier-protein] reductase (NADH) (n-C6:0) (EC 2.3.1.-), encoded by ECD_01265.
- Hexanoyl-ACP (n-C6:0ACP) + H+ + Malonyl-[acyl-carrier protein] -> acyl carrier protein + CO2 + 3-Oxooctanoyl-[acyl-carrier protein] in the cytosol. 3-oxoacyl-[acyl-carrier-protein] synthase (n-C8:0) (EC 2.3.1.86), encoded by ECD_02248 or ECD_01091.
- 3-Oxooctanoyl-[acyl-carrier protein] + H+ + NADPH <-> NADP+ + (R)-3-Hydroxyoctanoyl-[acyl-carrier protein] in the cytosol. 3-oxoacyl-[acyl-carrier-protein] reductase (n-C8:0) (EC 1.1.1.100, 2.3.1.-, 2.3.1.85), encoded by ECD_01089.
- (R)-3-Hydroxyoctanoyl-[acyl-carrier protein] -> H2O + trans-Oct-2-enoyl-[acyl-carrier protein] in the cytosol. 3-hydroxyacyl-[acyl-carrier-protein] dehydratase (n-C8:0) (EC 2.3.1.-, 2.3.1.85, 2.3.1.86), encoded by ECD_00958 or ECD_00178.
- NADH + H+ + trans-Oct-2-enoyl-[acyl-carrier protein] -> NAD+ + Octanoyl-ACP (n-C8:0ACP) in the cytosol. enoyl-[acyl-carrier-protein] reductase (NADH) (n-C8:0) (EC 2.3.1.-), encoded by ECD_01265.
- H+ + Octanoyl-ACP (n-C8:0ACP) + Malonyl-[acyl-carrier protein] -> acyl carrier protein + CO2 + 3-Oxodecanoyl-[acyl-carrier protein] in the cytosol. 3-oxoacyl-[acyl-carrier-protein] synthase (n-C10:0) (EC 2.3.1.86), encoded by ECD_02248 or ECD_01091.
- 3-Oxodecanoyl-[acyl-carrier protein] + H+ + NADPH <-> NADP+ + (R)-3-Hydroxydecanoyl-[acyl-carrier protein] in the cytosol. 3-oxoacyl-[acyl-carrier-protein] reductase (n-C10:0) (EC 1.1.1.100, 2.3.1.-, 2.3.1.85), encoded by ECD_01089.
- (R)-3-Hydroxydecanoyl-[acyl-carrier protein] -> trans-Dec-2-enoyl-[acyl-carrier protein] + H2O in the cytosol. 3-hydroxyacyl-[acyl-carrier-protein] dehydratase (n-C10:0) (EC 2.3.1.-, 2.3.1.85, 2.3.1.86), encoded by ECD_00958 or ECD_00178.
- NADH + H+ + trans-Dec-2-enoyl-[acyl-carrier protein] -> NAD+ + Decanoyl-ACP (n-C10:0ACP) in the cytosol. enoyl-[acyl-carrier-protein] reductase (NADH) (n-C10:0) (EC 2.3.1.-), encoded by ECD_01265.
- H+ + Decanoyl-ACP (n-C10:0ACP) + Malonyl-[acyl-carrier protein] -> acyl carrier protein + CO2 + 3-Oxododecanoyl-[acyl-carrier protein] in the cytosol. 3-oxoacyl-[acyl-carrier-protein] synthase (n-C12:0) (EC 2.3.1.86), encoded by ECD_01091 or ECD_02248.
- H+ + 3-Oxododecanoyl-[acyl-carrier protein] + NADPH <-> NADP+ + (R)-3-Hydroxydodecanoyl-[acyl-carrier protein] in the cytosol. 3-oxoacyl-[acyl-carrier-protein] reductase (n-C12:0) (EC 1.1.1.100, 2.3.1.-, 2.3.1.85), encoded by ECD_01089.
- (R)-3-Hydroxydodecanoyl-[acyl-carrier protein] -> trans-Dodec-2-enoyl-[acyl-carrier protein] + H2O in the cytosol. 3-hydroxyacyl-[acyl-carrier-protein] dehydratase (n-C12:0) (EC 2.3.1.-, 2.3.1.85, 2.3.1.86), encoded by ECD_00178 or ECD_00958.
- NADH + H+ + trans-Dodec-2-enoyl-[acyl-carrier protein] -> Dodecanoyl-ACP (n-C12:0ACP) + NAD+ in the cytosol. enoyl-[acyl-carrier-protein] reductase (NADH) (n-C12:0) (EC 2.3.1.-), encoded by ECD_01265.
- Dodecanoyl-ACP (n-C12:0ACP) + H+ + Malonyl-[acyl-carrier protein] -> acyl carrier protein + CO2 + 3-Oxotetradecanoyl-[acyl-carrier protein] in the cytosol. 3-oxoacyl-[acyl-carrier-protein] synthase (n-C14:0) (EC 2.3.1.86), encoded by ECD_02248 or ECD_01091.
- 3-Oxotetradecanoyl-[acyl-carrier protein] + H+ + NADPH <-> NADP+ + (R)-3-Hydroxytetradecanoyl-[acyl-carrier protein] in the cytosol. 3-oxoacyl-[acyl-carrier-protein] reductase (n-C14:0) (EC 1.1.1.100, 2.3.1.-, 2.3.1.85), encoded by ECD_01089.
- (R)-3-Hydroxytetradecanoyl-[acyl-carrier protein] -> trans-Tetradec-2-enoyl-[acyl-carrier protein] + H2O in the cytosol. 3-hydroxyacyl-[acyl-carrier-protein] dehydratase (n-C14:0) (EC 2.3.1.-, 2.3.1.85, 2.3.1.86), encoded by ECD_00958 or ECD_00178.
- NADH + H+ + trans-Tetradec-2-enoyl-[acyl-carrier protein] -> NAD+ + Myristoyl-ACP (n-C14:0ACP) in the cytosol. enoyl-[acyl-carrier-protein] reductase (NADH) (n-C14:0) (EC 2.3.1.-), encoded by ECD_01265.
- H+ + Malonyl-[acyl-carrier protein] + Myristoyl-ACP (n-C14:0ACP) -> acyl carrier protein + CO2 + 3-Oxohexadecanoyl-[acyl-carrier protein] in the cytosol. 3-oxoacyl-[acyl-carrier-protein] synthase (n-C16:0) (EC 2.3.1.86), encoded by ECD_02248 or ECD_01091.
- H+ + 3-Oxohexadecanoyl-[acyl-carrier protein] + NADPH <-> NADP+ + R-3-hydroxypalmitoyl-[acyl-carrier protein] in the cytosol. 3-oxoacyl-[acyl-carrier-protein] reductase (n-C16:0) (EC 1.1.1.100, 2.3.1.-, 2.3.1.85), encoded by ECD_01089.
- R-3-hydroxypalmitoyl-[acyl-carrier protein] -> trans-Hexadec-2-enoyl-[acyl-carrier protein] + H2O in the cytosol. 3-hydroxyacyl-[acyl-carrier-protein] dehydratase (n-C16:0) (EC 2.3.1.-, 2.3.1.85, 2.3.1.86), encoded by ECD_00958 or ECD_00178.
- NADH + H+ + trans-Hexadec-2-enoyl-[acyl-carrier protein] -> Palmitoyl-ACP (n-C16:0ACP) + NAD+ in the cytosol. enoyl-[acyl-carrier-protein] reductase (NADH) (n-C16:0) (EC 1.3.1.9), encoded by ECD_01265.
- Palmitoyl-ACP (n-C16:0ACP) + H+ + Malonyl-[acyl-carrier protein] -> CO2 + acyl carrier protein + 3-Oxooctadecanoyl-[acyl-carrier protein] in the cytosol. 3-oxoacyl-[acyl-carrier-protein] synthase (n-C18:0) (EC 2.3.1.41), encoded by ECD_01091 or ECD_02248.
- H+ + NADPH + 3-Oxooctadecanoyl-[acyl-carrier protein] <-> NADP+ + (R)-3-Hydroxyoctadecanoyl-[acyl-carrier protein] in the cytosol. 3-oxoacyl-[acyl-carrier-protein] reductase (n-C18:0) (EC 1.1.1.100), encoded by ECD_01089.
- (R)-3-Hydroxyoctadecanoyl-[acyl-carrier protein] -> trans-octadec-2-enoyl-[acyl-carrier protein] + H2O in the cytosol. 3-hydroxyacyl-[acyl-carrier-protein] dehydratase (n-C18:0) (EC 2.3.1.-, 4.2.1.-, 4.2.1.61), encoded by ECD_00958 or ECD_00178.
- NADH + H+ + trans-octadec-2-enoyl-[acyl-carrier protein] -> NAD+ + Octadecanoyl-ACP (n-C18:0ACP) in the cytosol. enoyl-[acyl-carrier-protein] reductase (NADH) (n-C18:0) (EC 1.3.1.9), encoded by ECD_01265.
- H+ + trans-octadec-2-enoyl-[acyl-carrier protein] + NADPH -> NADP+ + Octadecanoyl-ACP (n-C18:0ACP) in the cytosol. enoyl-[acyl-carrier-protein] reductase (NADPH) (n-C18:0) (EC 1.3.1.10), encoded by ECD_01265.
- acyl carrier protein + tetradecanoate (n-C14:0) + ATP -> AMP + Diphosphate + Myristoyl-ACP (n-C14:0ACP) in the cytosol. acyl-[acyl-carrier-protein] synthetase (n-C14:0) (EC 6.2.1.20), encoded by ECD_02684 and ECD_01090.
- H2O + Myristoyl-ACP (n-C14:0ACP) -> acyl carrier protein + tetradecanoate (n-C14:0) + H+ in the cytosol. fatty-acyl-ACP hydrolase (EC 3.1.2.14), encoded by ECD_00352.
- acyl carrier protein + ATP + tetradecenoate (n-C14:1) -> cis-tetradec-7-enoyl-[acyl-carrier protein] (n-C14:1) + AMP + Diphosphate in the cytosol. acyl-[acyl-carrier-protein] synthetase  (n-C14:1) (EC 6.2.1.20), encoded by ECD_02684 and ECD_01090.
- cis-tetradec-7-enoyl-[acyl-carrier protein] (n-C14:1) + H+ + Malonyl-[acyl-carrier protein] -> acyl carrier protein + CO2 + 3-oxo-cis-palm-9-eoyl-[acyl-carrier protein] in the cytosol. 3-oxoacyl-[acyl-carrier-protein] synthase (n-C16:1) (EC 2.3.1.41), encoded by ECD_02248.
- 3-oxo-cis-palm-9-eoyl-[acyl-carrier protein] + H+ + NADPH -> NADP+ + (R)-3-hydroxy-cis-palm-9-eoyl-[acyl-carrier protein] in the cytosol. 3-oxoacyl-[acyl-carrier-protein] reductase (n-C16:1) (EC 1.1.1.100), encoded by ECD_01089.
- (R)-3-hydroxy-cis-palm-9-eoyl-[acyl-carrier protein] -> trans-3-cis-9-palmitoleoyl-[acyl-carrier protein] + H2O in the cytosol. 3-hydroxyacyl-[acyl-carrier-protein] dehydratase (n-C16:1) (EC 4.2.1.61), encoded by ECD_00178 or ECD_00958.
- NADH + H+ + trans-3-cis-9-palmitoleoyl-[acyl-carrier protein] -> NAD+ + cis-hexadec-9-enoyl-[acyl-carrier protein] (n-C16:1) in the cytosol. enoyl-[acyl-carrier-protein] reductase (NADH) (n-C16:1) (EC 1.3.1.9), encoded by ECD_01265.
- H+ + Malonyl-[acyl-carrier protein] + cis-hexadec-9-enoyl-[acyl-carrier protein] (n-C16:1) -> acyl carrier protein + CO2 + 3-oxo-cis-vacc-11-enoyl-[acyl-carrier protein] in the cytosol. 3-oxoacyl-[acyl-carrier-protein] synthase (n-C18:1) (EC 2.3.1.179), encoded by ECD_01091.
- 3-oxo-cis-vacc-11-enoyl-[acyl-carrier protein] + H+ + NADPH -> NADP+ + (R)-3-hydroxy-cis-vacc-11-enoyl-[acyl-carrier protein] in the cytosol. 3-oxoacyl-[acyl-carrier-protein] reductase (n-C18:1) (EC 1.1.1.100), encoded by ECD_01089.
- (R)-3-hydroxy-cis-vacc-11-enoyl-[acyl-carrier protein] -> trans-3-cis-11-vacceoyl-[acyl-carrier protein] + H2O in the cytosol. 3-hydroxyacyl-[acyl-carrier-protein] dehydratase (n-C18:1) (EC 4.2.1.61), encoded by ECD_00958 or ECD_00178.
- NADH + H+ + trans-3-cis-11-vacceoyl-[acyl-carrier protein] -> NAD+ + cis-octadec-11-enoyl-[acyl-carrier protein] (n-C18:1) in the cytosol. enoyl-[acyl-carrier-protein] reductase (NADH) (n-C18:1) (EC 1.3.1.9), encoded by ECD_01265.
- H+ + trans-3-cis-11-vacceoyl-[acyl-carrier protein] + NADPH -> NADP+ + cis-octadec-11-enoyl-[acyl-carrier protein] (n-C18:1) in the cytosol. enoyl-[acyl-carrier-protein] reductase (NADPH) (n-C18:1) (EC 1.3.1.10), encoded by ECD_01265.
- acyl carrier protein + Hexadecanoate (n-C16:0) + ATP -> Palmitoyl-ACP (n-C16:0ACP) + AMP + Diphosphate in the cytosol. acyl-[acyl-carrier-protein] synthetase  (n-C16:0) (EC 6.2.1.20), encoded by ECD_02684 and ECD_01090.
- Palmitoyl-ACP (n-C16:0ACP) + H2O -> acyl carrier protein + H+ + Hexadecanoate (n-C16:0) in the cytosol. fatty-acyl-ACP hydrolase (EC 3.1.2.14), encoded by ECD_00352.
- acyl carrier protein + Hexadecenoate (n-C16:1) + ATP -> AMP + Diphosphate + cis-hexadec-9-enoyl-[acyl-carrier protein] (n-C16:1) in the cytosol. acyl-[acyl-carrier-protein] synthetase  (n-C16:1), encoded by ECD_02684 and ECD_01090.
- H2O + cis-hexadec-9-enoyl-[acyl-carrier protein] (n-C16:1) -> acyl carrier protein + Hexadecenoate (n-C16:1) + H+ in the cytosol. fatty-acyl-ACP hydrolase (EC 3.1.2.14), encoded by ECD_00352.
- acyl carrier protein + octadecenoate (n-C18:1) + ATP -> AMP + Diphosphate + cis-octadec-11-enoyl-[acyl-carrier protein] (n-C18:1) in the cytosol. acyl-[acyl-carrier-protein] synthetase  (n-C18:1), encoded by ECD_02684 and ECD_01090.
- acyl carrier protein + ATP + octadecanoate (n-C18:0) -> AMP + Diphosphate + Octadecanoyl-ACP (n-C18:0ACP) in the cytosol. acyl-[acyl-carrier-protein] synthetase  (n-C18:0) (EC 6.2.1.20), encoded by ECD_02684 and ECD_01090.
- acyl carrier protein + Dodecanoate (n-C12:0) + ATP -> Dodecanoyl-ACP (n-C12:0ACP) + AMP + Diphosphate in the cytosol. acyl-[acyl-carrier-protein] synthetase  (n-C12:0) (EC 6.2.1.), encoded by ECD_02684 and ECD_01090.
- H2O + Dodecanoyl-ACP (n-C12:0ACP) -> acyl carrier protein + H+ + Dodecanoate (n-C12:0) in the cytosol. fatty-acyl-ACP hydrolase (EC 3.1.2.21), encoded by ECD_00352.
- acyl carrier protein + ATP + Decanoate (n-C10:0) -> AMP + Diphosphate + Decanoyl-ACP (n-C10:0ACP) in the cytosol. acyl-[acyl-carrier-protein] synthetase  (n-C10:0) (EC 6.2.1.20), encoded by ECD_02684 and ECD_01090.
- H2O + Decanoyl-ACP (n-C10:0ACP) -> acyl carrier protein + H+ + Decanoate (n-C10:0) in the cytosol. fatty-acyl-ACP hydrolase (EC 3.1.2.21), encoded by ECD_00352.
- acyl carrier protein + ATP + octanoate (n-C8:0) -> Octanoyl-ACP (n-C8:0ACP) + Diphosphate + AMP in the cytosol. acyl-[acyl-carrier-protein] synthetase  (n-C8:0) (EC 6.2.1.), encoded by ECD_02684 and ECD_01090.
- H2O + Octanoyl-ACP (n-C8:0ACP) -> acyl carrier protein + H+ + octanoate (n-C8:0) in the cytosol. fatty-acyl-ACP hydrolase (EC 3.1.2.21), encoded by ECD_00352.
- trans-3-cis-9-palmitoleoyl-[acyl-carrier protein] + H+ + NADPH -> NADP+ + cis-hexadec-9-enoyl-[acyl-carrier protein] (n-C16:1) in the cytosol. enoyl-[acyl-carrier-protein] reductase (NADPH) (n-C16:1) (EC 1.3.1.10), encoded by ECD_01265.
- H2O + cis-tetradec-7-enoyl-[acyl-carrier protein] (n-C14:1) -> acyl carrier protein + H+ + tetradecenoate (n-C14:1) in the cytosol. fatty-acyl-ACP hydrolase (EC 3.1.2.14), encoded by ECD_00352.
- H+ + trans-Hexadec-2-enoyl-[acyl-carrier protein] + NADPH -> Palmitoyl-ACP (n-C16:0ACP) + NADP+ in the cytosol. enoyl-[acyl-carrier-protein] reductase (NADPH) (n-C16:0) (EC 1.3.1.10), encoded by ECD_01265.
- H+ + NADPH + trans-Tetradec-2-enoyl-[acyl-carrier protein] -> NADP+ + Myristoyl-ACP (n-C14:0ACP) in the cytosol. enoyl-[acyl-carrier-protein] reductase (NADPH) (n-C14:0) (EC 2.3.1.86), encoded by ECD_01265.
- trans-Dodec-2-enoyl-[acyl-carrier protein] + H+ + NADPH -> NADP+ + Dodecanoyl-ACP (n-C12:0ACP) in the cytosol. enoyl-[acyl-carrier-protein] reductase (NADPH) (n-C12:0) (EC 2.3.1.86), encoded by ECD_01265.
- H+ + trans-Dec-2-enoyl-[acyl-carrier protein] + NADPH -> NADP+ + Decanoyl-ACP (n-C10:0ACP) in the cytosol. enoyl-[acyl-carrier-protein] reductase (NADPH) (n-C10:0) (EC 2.3.1.86), encoded by ECD_01265.
- trans-Dec-2-enoyl-[acyl-carrier protein] <-> cis-dec-3-enoyl-[acyl-carrier protein] (n-C10:1) in the cytosol. trans-2-decenoyl-ACP isomerase, encoded by ECD_00958.
- H+ + cis-dec-3-enoyl-[acyl-carrier protein] (n-C10:1) + Malonyl-[acyl-carrier protein] -> acyl carrier protein + 3-oxo-cis-dodec-5-enoyl-[acyl-carrier protein] + CO2 in the cytosol. 3-oxoacyl-[acyl-carrier-protein] synthase (n-C12:1) (EC 2.3.1.41), encoded by ECD_02248.
- 3-oxo-cis-dodec-5-enoyl-[acyl-carrier protein] + H+ + NADPH -> NADP+ + (R)-3-hydroxy-cis-dodec-5-enoyl-[acyl-carrier protein] in the cytosol. 3-oxoacyl-[acyl-carrier-protein] reductase (n-C12:1) (EC 1.1.1.100), encoded by ECD_01089.
- (R)-3-hydroxy-cis-dodec-5-enoyl-[acyl-carrier protein] -> trans-3-cis-5-dodecenoyl-[acyl-carrier protein] + H2O in the cytosol. 3-hydroxyacyl-[acyl-carrier-protein] dehydratase (n-C12:1) (EC 4.2.1.61), encoded by ECD_00178 or ECD_00958.
- NADH + H+ + trans-3-cis-5-dodecenoyl-[acyl-carrier protein] -> NAD+ + cis-dodec-5-enoyl-[acyl-carrier protein] (n-C12:1) in the cytosol. enoyl-[acyl-carrier-protein] reductase (NADH) (n-C12:1) (EC 1.3.1.9), encoded by ECD_01265.
- H+ + cis-dodec-5-enoyl-[acyl-carrier protein] (n-C12:1) + Malonyl-[acyl-carrier protein] -> acyl carrier protein + CO2 + 3-oxo-cis-myristol-7-eoyl-[acyl-carrier protein] in the cytosol. 3-oxoacyl-[acyl-carrier-protein] synthase (n-C14:1) (EC 2.3.1.41), encoded by ECD_02248.
- H+ + 3-oxo-cis-myristol-7-eoyl-[acyl-carrier protein] + NADPH -> NADP+ + (R)-3-hydroxy-cis-myristol-7-eoyl-[acyl-carrier protein] in the cytosol. 3-oxoacyl-[acyl-carrier-protein] reductase (n-C14:1) (EC 1.1.1.100), encoded by ECD_01089.
- (R)-3-hydroxy-cis-myristol-7-eoyl-[acyl-carrier protein] -> trans-3-cis-7-myristoleoyl-[acyl-carrier protein] + H2O in the cytosol. 3-hydroxyacyl-[acyl-carrier-protein] dehydratase (n-C14:1) (EC 4.2.1.61), encoded by ECD_00958 or ECD_00178.
- NADH + H+ + trans-3-cis-7-myristoleoyl-[acyl-carrier protein] -> cis-tetradec-7-enoyl-[acyl-carrier protein] (n-C14:1) + NAD+ in the cytosol. enoyl-[acyl-carrier-protein] reductase (NADH) (n-C14:1) (EC 1.3.1.9), encoded by ECD_01265.
- trans-3-cis-7-myristoleoyl-[acyl-carrier protein] + H+ + NADPH -> cis-tetradec-7-enoyl-[acyl-carrier protein] (n-C14:1) + NADP+ in the cytosol. enoyl-[acyl-carrier-protein] reductase (NADPH) (n-C14:1) (EC 1.3.1.10), encoded by ECD_01265.
- H+ + NADPH + trans-3-cis-5-dodecenoyl-[acyl-carrier protein] -> NADP+ + cis-dodec-5-enoyl-[acyl-carrier protein] (n-C12:1) in the cytosol. enoyl-[acyl-carrier-protein] reductase (NADPH) (n-C12:1) (EC 1.3.1.10), encoded by ECD_01265.
- H+ + trans-Oct-2-enoyl-[acyl-carrier protein] + NADPH -> Octanoyl-ACP (n-C8:0ACP) + NADP+ in the cytosol. enoyl-[acyl-carrier-protein] reductase (NADPH) (n-C8:0) (EC 2.3.1.86), encoded by ECD_01265.
- trans-Hex-2-enoyl-[acyl-carrier protein] + H+ + NADPH -> Hexanoyl-ACP (n-C6:0ACP) + NADP+ in the cytosol. enoyl-[acyl-carrier-protein] reductase (NADPH) (n-C6:0) (EC 2.3.1.86), encoded by ECD_01265.
- H+ + But-2-enoyl-[acyl-carrier protein] + NADPH -> NADP+ + Butyryl-ACP (n-C4:0ACP) in the cytosol. enoyl-[acyl-carrier-protein] reductase (NADPH) (n-C4:0) (EC 2.3.1.86), encoded by ECD_01265.
- ATP + 2 D-Alanine <-> H+ + ADP + Phosphate + D-Alanyl-D-alanine in the cytosol. D-alanine-D-alanine ligase (reversible) (EC 6.3.2.4), encoded by ECD_00328 or ECD_00093.
- UDP-N-acetylmuramoyl-L-alanyl-D-gamma-glutamyl-meso-2,6-diaminopimelate + ATP + D-Alanyl-D-alanine -> H+ + ADP + UDP-N-acetylmuramoyl-L-alanyl-D-glutamyl-meso-2,6-diaminopimeloyl-D-alanyl-D-alanine + Phosphate in the cytosol. UDP-N-acetylmuramoyl-L-alanyl-D-glutamyl-meso-2,6-diaminopimeloyl-D-alanyl-D-alanine synthetase (EC 6.3.2.10), encoded by ECD_00087.
- UDP-N-acetylmuramoyl-L-alanyl-D-glutamyl-meso-2,6-diaminopimeloyl-D-alanyl-D-alanine + Undecaprenyl phosphate -> Undecaprenyl-diphospho-N-acetylmuramoyl-L-alanyl-D-glutamyl-meso-2,6-diaminopimeloyl-D-alanyl-D-alanine + UMP in the cytosol. phospho-N-acetylmuramoyl-pentapeptide-transferase (meso-2,6-diaminopimelate) (EC 2.7.8.13), encoded by ECD_00088.
- Undecaprenyl-diphospho-N-acetylmuramoyl-L-alanyl-D-glutamyl-meso-2,6-diaminopimeloyl-D-alanyl-D-alanine + UDP-N-acetyl-D-glucosamine -> UDP + H+ + Undecaprenyl-diphospho-N-acetylmuramoyl-(N-acetylglucosamine)-L-ala-D-glu-meso-2,6-diaminopimeloyl-D-ala-D-ala in the cytosol. UDP-N-acetylglucosamine-N-acetylmuramyl-(pentapeptide)pyrophosphoryl-undecaprenol N-acetylglucosamine transferase (EC 2.4.1.227), encoded by ECD_00091.
- Ethanolamine -> Ammonium + Acetaldehyde in the cytosol. Ethanolamine ammonia-lyase (EC 4.3.1.7), encoded by ECD_02340 and ECD_02341.
- CoA [cytosol] + ATP [cytosol] + H+ [periplasm] + Decanoate (n-C10:0) [periplasm] -> H+ [cytosol] + AMP [cytosol] + Decanoyl-CoA (n-C10:0CoA) [cytosol] + Diphosphate [cytosol]. fatty-acid-CoA ligase (decanoate transport via vectoral Co-A coupling), encoded by ECD_01775 or ECD_01670.
- H2O + Decanoyl-CoA (n-C10:0CoA) -> H+ + CoA + Decanoate (n-C10:0) in the cytosol. fatty-acid-CoA thioesterase (decanoate) (EC 3.1.2.2), encoded by ECD_00404.
- H+ [periplasm] + CoA [cytosol] + ATP [cytosol] + Dodecanoate (n-C12:0) [periplasm] -> Dodecanoyl-CoA (n-C12:0CoA) [cytosol] + AMP [cytosol] + Diphosphate [cytosol] + H+ [cytosol]. fatty-acid-CoA ligase (dodecanoate transport via vectoral Co-A coupling), encoded by ECD_01670 or ECD_01775.
- Dodecanoyl-CoA (n-C12:0CoA) + H2O -> H+ + Dodecanoate (n-C12:0) + CoA in the cytosol. fatty-acid-CoA thioesterase (dodecanoate) (EC 3.1.2.2), encoded by ECD_00404.
- H+ [periplasm] + CoA [cytosol] + ATP [cytosol] + tetradecanoate (n-C14:0) [periplasm] -> Tetradecanoyl-CoA (n-C14:0CoA) [cytosol] + AMP [cytosol] + Diphosphate [cytosol] + H+ [cytosol]. fatty-acid-CoA ligase (tetradecanoate transport via vectoral Co-A coupling), encoded by ECD_01670 or ECD_01775.
- H2O + Tetradecanoyl-CoA (n-C14:0CoA) -> tetradecanoate (n-C14:0) + H+ + CoA in the cytosol. fatty-acid-CoA thioesterase (tetradecanoate) (EC 3.1.2.2), encoded by ECD_00404.
- tetradecenoate (n-C14:1) [periplasm] + H+ [periplasm] + CoA [cytosol] + ATP [cytosol] -> Tetradecenoyl-CoA (n-C14:1CoA) [cytosol] + AMP [cytosol] + H+ [cytosol] + Diphosphate [cytosol]. fatty-acid-CoA ligase (tetradecenoate transport via vectoral Co-A coupling), encoded by ECD_01670 or ECD_01775.
- H2O + Tetradecenoyl-CoA (n-C14:1CoA) -> H+ + CoA + tetradecenoate (n-C14:1) in the cytosol. fatty-acid-CoA thioesterase (tetradecenoate), encoded by ECD_00404.
- Hexadecanoate (n-C16:0) [periplasm] + CoA [cytosol] + ATP [cytosol] + H+ [periplasm] -> Palmitoyl-CoA (n-C16:0CoA) [cytosol] + Diphosphate [cytosol] + AMP [cytosol] + H+ [cytosol]. fatty-acid-CoA ligase (hexadecanoate transport via vectoral Co-A coupling), encoded by ECD_01670 or ECD_01775.
- H2O + Palmitoyl-CoA (n-C16:0CoA) -> H+ + CoA + Hexadecanoate (n-C16:0) in the cytosol. fatty-acid-CoA thioesterase (hexadecanoate) (EC 3.1.2.2, 3.1.2.22), encoded by ECD_00404.
- Hexadecenoate (n-C16:1) [periplasm] + H+ [periplasm] + CoA [cytosol] + ATP [cytosol] -> Hexadecenoyl-CoA (n-C16:1CoA) [cytosol] + AMP [cytosol] + H+ [cytosol] + Diphosphate [cytosol]. fatty-acid-CoA ligase (hexadecenoate transport via vectoral Co-A coupling), encoded by ECD_01775 or ECD_01670.
- H2O + Hexadecenoyl-CoA (n-C16:1CoA) -> Hexadecenoate (n-C16:1) + H+ + CoA in the cytosol. fatty-acid-CoA thioesterase (hexadecenoate), encoded by ECD_00404.
- CoA [cytosol] + octadecanoate (n-C18:0) [periplasm] + ATP [cytosol] + H+ [periplasm] -> H+ [cytosol] + AMP [cytosol] + Diphosphate [cytosol] + Stearoyl-CoA (n-C18:0CoA) [cytosol]. fatty-acid-CoA ligase (octadecanoate transport via vectoral Co-A coupling), encoded by ECD_01670 or ECD_01775.
- H2O + Stearoyl-CoA (n-C18:0CoA) -> H+ + CoA + octadecanoate (n-C18:0) in the cytosol. fatty-acid-CoA thioesterase (octadecanoate) (EC 3.1.2.2), encoded by ECD_00404.
- H+ [periplasm] + CoA [cytosol] + ATP [cytosol] + octadecenoate (n-C18:1) [periplasm] -> H+ [cytosol] + Diphosphate [cytosol] + AMP [cytosol] + Octadecenoyl-CoA (n-C18:1CoA) [cytosol]. fatty-acid-CoA ligase (octadecenoate transport via vectoral Co-A coupling), encoded by ECD_01775 or ECD_01670.
- H2O + Octadecenoyl-CoA (n-C18:1CoA) -> H+ + CoA + octadecenoate (n-C18:1) in the cytosol. fatty-acid-CoA thioesterase (octadecenoate), encoded by ECD_00404.
- H+ [periplasm] + Hexanoate (n-C6:0) [periplasm] + CoA [cytosol] + ATP [cytosol] -> AMP [cytosol] + Hexanoyl-CoA (n-C6:0CoA) [cytosol] + Diphosphate [cytosol] + H+ [cytosol]. fatty-acid-CoA ligase (hexanoate transport via vectoral Co-A coupling), encoded by ECD_01775 or ECD_01670.
- H2O + Hexanoyl-CoA (n-C6:0CoA) -> H+ + CoA + Hexanoate (n-C6:0) in the cytosol. fatty-acid-CoA thioesterase (hexanoate), encoded by ECD_00404.
- octanoate (n-C8:0) [periplasm] + CoA [cytosol] + H+ [periplasm] + ATP [cytosol] -> AMP [cytosol] + Octanoyl-CoA (n-C8:0CoA) [cytosol] + Diphosphate [cytosol] + H+ [cytosol]. fatty-acid-CoA ligase (octanoate transport via vectoral Co-A coupling), encoded by ECD_01775 or ECD_01670.
- Octanoyl-CoA (n-C8:0CoA) + H2O -> H+ + CoA + octanoate (n-C8:0) in the cytosol. fatty-acid-CoA thioesterase (octanoate), encoded by ECD_00404.
- D-Glucosamine 1-phosphate + Acetyl-CoA -> N-Acetyl-D-glucosamine 1-phosphate + H+ + CoA in the cytosol. glucosamine-1-phosphate N-acetyltransferase (EC 2.3.1.157, 2.3.1.4), encoded by ECD_03614.
- N-Acetyl-D-glucosamine 1-phosphate + H+ + UTP -> Diphosphate + UDP-N-acetyl-D-glucosamine in the cytosol. UDP-N-acetylglucosamine diphosphorylase (EC 2.7.7.23), encoded by ECD_03614.
- UDP-N-acetyl-D-glucosamine + Undecaprenyl phosphate -> Undecaprenyl diphospho N-acetyl-glucosamine + UMP in the cytosol. UDP-N-acetylglucosamine:undecaprenylphosphate N-acetylglucosamine -1-phosphate transferase, encoded by ECD_03662.
- UDP-N-acetyl-D-mannosaminouronate + Undecaprenyl diphospho N-acetyl-glucosamine -> UDP + H+ + Undecaprenyl-diphospho-N-acetylglucosamine-N-acetylmannosaminuronate in the cytosol. UDP-N-acetyl-D-mannosaminuronic acid transferase (EC 2.4.1.180), encoded by ECD_03673.
- Undecaprenyl-diphospho-N-acetylglucosamine-N-acetylmannosaminuronate + dTDP-4-acetamido-4,6-dideoxy-D-galactose -> H+ + Undecaprenyl-diphospho N-acetylglucosamine-N-acetylmannosaminuronate-N-acetamido-4,6-dideoxy-D-galactose + dTDP in the cytosol. dTDP-N-4-acetamido-4,6-dideoxy-D-galactose transferase (EC 2.4.1.325), encoded by ECD_03671.
- UDP-N-acetyl-D-glucosamine <-> UDP-N-acetyl-D-mannosamine in the cytosol. UDP-N-acetylglucosamine 2-epimerase (EC 5.1.3.14), encoded by ECD_03664.
- H2O + 2 NAD+ + UDP-N-acetyl-D-mannosamine -> UDP-N-acetyl-D-mannosaminouronate + 2 NADH + 3 H+ in the cytosol. UDP-N-acetyl-D-mannosamine oxidoreductase (EC 1.1.1.336), encoded by ECD_03665.
- Phosphoenolpyruvate + UDP-N-acetyl-D-glucosamine -> UDP-N-acetyl-3-O-(1-carboxyvinyl)-D-glucosamine + Phosphate in the cytosol. UDP-N-acetylglucosamine 1-carboxyvinyltransferase (EC 2.5.1.7), encoded by ECD_03054.
- H+ + UDP-N-acetyl-3-O-(1-carboxyvinyl)-D-glucosamine + NADPH -> NADP+ + UDP-N-acetylmuramate in the cytosol. UDP-N-acetylenolpyruvoylglucosamine reductase (EC 1.3.1.98), encoded by ECD_03853.
- ATP + L-Alanine + UDP-N-acetylmuramate -> H+ + ADP + UDP-N-acetylmuramoyl-L-alanine + Phosphate in the cytosol. UDP-N-acetylmuramoyl-L-alanine synthetase (EC 6.3.2.8), encoded by ECD_00092.
- ATP + UDP-N-acetylmuramoyl-L-alanine + D-Glutamate -> H+ + ADP + UDP-N-acetylmuramoyl-L-alanyl-D-glutamate + Phosphate in the cytosol. UDP-N-acetylmuramoyl-L-alanyl-D-glutamate synthetase (EC 6.3.2.9), encoded by ECD_00089.
- meso-2,6-Diaminoheptanedioate + ATP + UDP-N-acetylmuramoyl-L-alanyl-D-glutamate -> UDP-N-acetylmuramoyl-L-alanyl-D-gamma-glutamyl-meso-2,6-diaminopimelate + H+ + ADP + Phosphate in the cytosol. UDP-N-acetylmuramoyl-L-alanyl-D-glutamyl-meso-2,6-diaminopimelate synthetase (EC 6.3.2.13), encoded by ECD_00086.
- H+ + D-Glucose 1-phosphate + dTTP -> Diphosphate + dTDPglucose in the cytosol. glucose-1-phosphate thymidylyltransferase (EC 2.7.7.24), encoded by ECD_01945 or ECD_03667.
- dTDPglucose -> H2O + dTDP-4-dehydro-6-deoxy-D-glucose in the cytosol. dTDPglucose 4,6-dehydratase (EC 4.2.1.46), encoded by ECD_03666 or ECD_01947.
- L-Glutamate + dTDP-4-dehydro-6-deoxy-D-glucose -> dTDP-4-amino-4,6-dideoxy-D-galactose + 2-Oxoglutarate in the cytosol. dTDP-4-amino-4,6-dideoxy-D-glucose transaminase (EC 2.6.1.59), encoded by ECD_03669.
- dTDP-4-amino-4,6-dideoxy-D-galactose + Acetyl-CoA -> H+ + CoA + dTDP-4-acetamido-4,6-dideoxy-D-galactose in the cytosol. dTDP-4-amino-4,6-dideoxy-D-glucose acetyltransferase (EC 2.3.1.210), encoded by ECD_03668.
- H+ + UTP + D-Glucose 1-phosphate -> UDPglucose + Diphosphate in the cytosol. UTP-glucose-1-phosphate uridylyltransferase (irreversible) (EC 2.7.7.64, 2.7.7.9), encoded by ECD_01212.
- H2O + 2 NAD+ + UDPglucose -> 2 NADH + 3 H+ + UDP-D-glucuronate in the cytosol. UDPglucose 6-dehydrogenase (EC 1.1.1.22), encoded by ECD_01930.
- L-Glutamine + D-Fructose 6-phosphate -> L-Glutamate + D-Glucosamine 6-phosphate in the cytosol. glutamine-fructose-6-phosphate transaminase (EC 2.6.1.16), encoded by ECD_03613.
- D-Glucosamine 1-phosphate <-> D-Glucosamine 6-phosphate in the cytosol. phosphoglucosamine mutase (EC 5.4.2.10), encoded by ECD_03041.
- D-Glutamate <-> L-Glutamate in the cytosol. glutamate racemase (EC 5.1.1.3), encoded by ECD_03852.
- H2O + 1D-myo-Inositol 1-phosphate -> myo-Inositol + Phosphate in the cytosol. myo-inositol 1-phosphatase (EC 3.1.3.25), encoded by ECD_02425.
- dTDP-4-dehydro-6-deoxy-L-mannose + H+ + NADPH -> NADP+ + dTDP-L-rhamnose in the cytosol. dTDP-4-dehydrorhamnose reductase (EC 1.1.1.133), encoded by ECD_01946.
- H2O + Undecaprenyl diphosphate -> Undecaprenyl phosphate + H+ + Phosphate in the cytosol. undecaprenyl-diphosphatase, encoded by ECD_00808 or ECD_01255 or ECD_02927.
- uridine 5''-diphospho-{beta}-4-deoxy-4-amino-L-arabinose + Undecaprenyl phosphate -> UDP + undecaprenyl phosphate-4-amino-4-deoxy-L-arabinose in the cytosol. Undecaprenyl phosphate 4-amino-4-deoxy L-arabinose synthase, encoded by ECD_02180.
- Undecaprenyl diphosphate + H2O -> Undecaprenyl phosphate + H+ + Phosphate in the periplasm. undecaprenyl-diphosphatase (periplasm), encoded by ECD_01255 or ECD_02927 or ECD_00808.
- GDP-4-dehydro-6-deoxy-D-mannose -> GDP-4-oxo-L-fucose in the cytosol. GDP-4-dehydro-6-deoxy-D-mannose epimerase (EC 5), encoded by ECD_01958.
- H+ + NADPH + GDP-4-oxo-L-fucose -> NADP+ + GDP-L-fucose in the cytosol. GDP-4-oxo-L-fucose reductase (EC 1.1.1.271), encoded by ECD_01958.
- GDP-D-mannose + H2O -> H+ + GDP + D-Mannose in the cytosol. GDP-mannose mannosyl hydrolase, encoded by ECD_01957.
- H2O + GDP-D-mannose -> 2 H+ + D-Mannose 1-phosphate + GMP in the cytosol. GDP-mannose phyrophosphatase (EC 3.6.1.-, 3.6.1.21), encoded by ECD_02358.
- H+ + D-Mannose 1-phosphate + GDP -> GDP-D-mannose + Phosphate in the cytosol. mannose-1-phosphate guanylyltransferase (GDP) (EC 2.7.7.22), encoded by ECD_01955.
- GDP-D-mannose -> GDP-4-dehydro-6-deoxy-D-mannose + H2O in the cytosol. GDP-D-mannose dehydratase (EC 4.2.1.47), encoded by ECD_01959.

Genes: ECD_00958, ECD_00178, ECD_01089, ECD_02248, ECD_01091, ECD_02684, ECD_01090, ECD_03671, ECD_03662, ECD_03673, ECD_00328, ECD_00093, ECD_01265, ECD_02340, ECD_02341, ECD_00352, ECD_00404, ECD_01775, ECD_01670, ECD_03614, ECD_01945, ECD_03667, ECD_01212, ECD_01958, ECD_01957, ECD_02358, ECD_03613, ECD_03852, ECD_01959, ECD_01955, ECD_02425, ECD_00088, ECD_03041, ECD_03668, ECD_03669, ECD_01946, ECD_03666, ECD_01947, ECD_00086, ECD_03665, ECD_03664, ECD_03054, ECD_00091, ECD_00089, ECD_00092, ECD_03853, ECD_00808, ECD_01255, ECD_02927, ECD_01930, ECD_00087, ECD_02180

Subsystem: Cell Envelope Biosynthesis